Biosynthesis of secondary metabolites - Vitis vinifera (wine grape) (part 1 of 5)
KEGG pathway vvi01110
Organism: Vitis vinifera (wine grape) (Eukaryotes > Plants > Eudicots > Grape family)
The steps and any description are KEGG's general ones. This genome's genes are matched to them by orthology.
Class: Pathway map

Phytosterol biosynthesis, squalene 2,3-epoxide => campesterol/sitosterol (module M00917, complete in this genome)
1. (S)-2,3-Epoxysqualene <=> Cycloartenol (R03200, EC 5.4.99.8). Catalysed by cycloartenol synthase: 100242755, 100243389, 100244476, 100247898, 100253021, 100255370, 100258153.
2. Cycloartenol <=> 24-Methylidenecycloartanol. Cycloartenol + S-Adenosyl-L-methionine <=> 24-Methylidenecycloartanol + S-Adenosyl-L-homocysteine (R07481, EC 2.1.1.41). Catalysed by sterol 24-C-methyltransferase: 100252116, 100263590.
3. 24-Methylidenecycloartanol <=> 3beta-Hydroxy-4beta,14alpha-dimethyl-9beta,19-cyclo-5alpha-ergost-24(24(1))-en-4alpha-carboxylate. 24-Methylidenecycloartanol + 6 Ferrocytochrome b5 + 3 Oxygen + 6 H+ <=> 3beta-Hydroxy-4beta,14alpha-dimethyl-9beta,19-cyclo-5alpha-ergost-24(24(1))-en-4alpha-carboxylate + 6 Ferricytochrome b5 + 4 H2O (R12377, EC 1.14.18.10). Catalysed by plant 4,4-dimethylsterol C-4alpha-methyl-monooxygenase: 100255536.
4. 3beta-Hydroxy-4beta,14alpha-dimethyl-9beta,19-cyclo-5alpha-ergost-24(24(1))-en-4alpha-carboxylate <=> Cycloeucalenone. 3beta-Hydroxy-4beta,14alpha-dimethyl-9beta,19-cyclo-5alpha-ergost-24(24(1))-en-4alpha-carboxylate + NAD+ <=> Cycloeucalenone + NADH + CO2 + H+ (R12371, EC 1.1.1.418). Catalysed by plant 3beta-hydroxysteroid-4alpha-carboxylate 3-dehydrogenase: 100245662, 100257631.
5. Cycloeucalenone <=> Cycloeucalenol. Reaction R12399. No gene is listed for this step.
6. Cycloeucalenol <=> Obtusifoliol (R03775, EC 5.5.1.9). Catalysed by cycloeucalenol cycloisomerase: 100262783.
7. Obtusifoliol <=> 4alpha-Methyl-5alpha-ergosta-8,14,24(28)-trien-3beta-ol. Obtusifoliol + 3 [Reduced NADPH---hemoprotein reductase] + 3 Oxygen <=> 4alpha-Methyl-5alpha-ergosta-8,14,24(28)-trien-3beta-ol + Formate + 3 [Oxidized NADPH---hemoprotein reductase] + 4 H2O (R05731, EC 1.14.14.154). Catalysed by sterol 14alpha-demethylase: 100242104, 100252340.
8. 4alpha-Methyl-5alpha-ergosta-8,14,24(28)-trien-3beta-ol <=> 4alpha-Methylfecosterol. 4alpha-Methyl-5alpha-ergosta-8,14,24(28)-trien-3beta-ol + NADPH + H+ <=> 4alpha-Methylfecosterol + NADP+ (R07483, EC 1.3.1.70). Catalysed by Delta14-sterol reductase: 100247778.
9. 4alpha-Methylfecosterol <=> 24-Methylenelophenol (R07484, EC 5.3.3.5). Catalysed by cholestenol Delta-isomerase: 100263963.
10. 24-Methylenelophenol <=> 24-Ethylidenelophenol. S-Adenosyl-L-methionine + 24-Methylenelophenol <=> S-Adenosyl-L-homocysteine + 24-Ethylidenelophenol (R05776, EC 2.1.1.143). Catalysed by 24-methylenesterol C-methyltransferase: 100254003, 100262458.
11. 24-Ethylidenelophenol <=> 4alpha-Carboxy-stigmasta-7,24(24(1))-dien-3beta-ol. 24-Ethylidenelophenol + 6 Ferrocytochrome b5 + 3 Oxygen + 6 H+ <=> 4alpha-Carboxy-stigmasta-7,24(24(1))-dien-3beta-ol + 6 Ferricytochrome b5 + 4 H2O (R12379, EC 1.14.18.11). Catalysed by plant 4alpha-monomethylsterol monooxygenase: 100242817, 100260328.
12. 4alpha-Carboxy-stigmasta-7,24(24(1))-dien-3beta-ol <=> Avenastenone. 4alpha-Carboxy-stigmasta-7,24(24(1))-dien-3beta-ol + NAD+ <=> Avenastenone + NADH + CO2 + H+ (R12376, EC 1.1.1.418). Catalysed by plant 3beta-hydroxysteroid-4alpha-carboxylate 3-dehydrogenase: 100245662, 100257631.
13. Avenastenone <=> Delta7-Avenasterol. Reaction R12401. No gene is listed for this step.
14. Delta7-Avenasterol <=> 5-Dehydroavenasterol. Delta7-Avenasterol + 2 Ferrocytochrome b5 + Oxygen + 2 H+ <=> 5-Dehydroavenasterol + 2 Ferricytochrome b5 + 2 H2O (R07486, EC 1.14.19.20). Catalysed by Delta7-sterol 5-desaturase: 100257622, 100262743, 100265283.
15. 5-Dehydroavenasterol <=> Isofucosterol (R07487, EC 1.3.1.21). Catalysed by 7-dehydrocholesterol reductase: 100256426.
16. Isofucosterol <=> beta-Sitosterol. Isofucosterol + NADPH + H+ <=> beta-Sitosterol + NADP+ (R07488, EC 1.3.1.-). Catalysed by Delta24-sterol reductase: 100258158.
17. From the product of step 9: 24-Methylenelophenol <=> 3beta-Hydroxyergosta-7,24(24(1))-dien-4alpha-carboxylate. 24-Methylenelophenol + 6 Ferrocytochrome b5 + 3 Oxygen + 6 H+ <=> 3beta-Hydroxyergosta-7,24(24(1))-dien-4alpha-carboxylate + 6 Ferricytochrome b5 + 4 H2O (R12378, EC 1.14.18.11). Catalysed by plant 4alpha-monomethylsterol monooxygenase: 100242817, 100260328.
18. 3beta-Hydroxyergosta-7,24(24(1))-dien-4alpha-carboxylate <=> Episterone. 3beta-Hydroxyergosta-7,24(24(1))-dien-4alpha-carboxylate + NAD+ <=> Episterone + NADH + CO2 + H+ (R12375, EC 1.1.1.418). Catalysed by plant 3beta-hydroxysteroid-4alpha-carboxylate 3-dehydrogenase: 100245662, 100257631.
19. Episterone <=> Episterol. Reaction R12400. No gene is listed for this step.
20. Episterol <=> 5-Dehydroepisterol. Episterol + 2 Ferrocytochrome b5 + Oxygen + 2 H+ <=> 5-Dehydroepisterol + 2 Ferricytochrome b5 + 2 H2O (R07491, EC 1.14.19.20). Catalysed by Delta7-sterol 5-desaturase: 100257622, 100262743, 100265283.
21. 5-Dehydroepisterol <=> 24-Methylenecholesterol (R07492, EC 1.3.1.21). Catalysed by 7-dehydrocholesterol reductase: 100256426.
22. 24-Methylenecholesterol <=> Campesterol. 24-Methylenecholesterol + NADPH + H+ <=> Campesterol + NADP+ (R07493, EC 1.3.1.-). Catalysed by Delta24-sterol reductase: 100258158.

Jasmonic acid biosynthesis (module M00113, complete in this genome)
1. (9Z,12Z,15Z)-Octadecatrienoic acid <=> 13(S)-HPOT. (9Z,12Z,15Z)-Octadecatrienoic acid + Oxygen <=> 13(S)-HPOT (R07869, EC 1.13.11.12). Catalysed by lipoxygenase: LOXO (100241150), 100241684, LOXA (100243312), 100244202, 100251934, 100255333, 100257867, 100262173, 100852639, 100854792, 109121418.
2. 13(S)-HPOT <=> (9Z,15Z)-(13S)-12,13-Epoxyoctadeca-9,11,15-trienoic acid. 13(S)-HPOT <=> (9Z,15Z)-(13S)-12,13-Epoxyoctadeca-9,11,15-trienoic acid + H2O (R07863, EC 4.2.1.92). Catalysed by hydroperoxide dehydratase: 100241751, 100252012, 100253713, 100264033, 100267750, 100526774.
3. (9Z,15Z)-(13S)-12,13-Epoxyoctadeca-9,11,15-trienoic acid <=> (9S,13S,15Z)-12-Oxophyto-10,15-dienoate (R03402, EC 5.3.99.6). Catalysed by allene oxide cyclase: 100232990, 100257779.
4. (9S,13S,15Z)-12-Oxophyto-10,15-dienoate <=> (9S,13S,15Z)-12-Oxo-10,11-dihydrophyto-15-enoate. (9S,13S,15Z)-12-Oxo-10,11-dihydrophyto-15-enoate + NADP+ <=> (9S,13S,15Z)-12-Oxophyto-10,15-dienoate + NADPH + H+ (R03401, EC 1.3.1.42). Catalysed by 12-oxophytodienoic acid reductase: 100244719, 100244746, 100250034, 100255087, 100256540, 100256548, 100256781, 100261845, OPR3 (100262732), 100267062, 132253242.
5. (9S,13S,15Z)-12-Oxo-10,11-dihydrophyto-15-enoate <=> OPC8-CoA. ATP + (9S,13S,15Z)-12-Oxo-10,11-dihydrophyto-15-enoate + CoA <=> AMP + Diphosphate + OPC8-CoA (R07887, EC 6.2.1.-). Catalysed by OPC-8:0 CoA ligase 1: 100243654, 100256391, 100265969.
6. OPC8-CoA <=> trans-2-Enoyl-OPC8-CoA. OPC8-CoA + FAD <=> trans-2-Enoyl-OPC8-CoA + FADH2 (R07888, EC 1.3.3.6). Catalysed by acyl-CoA oxidase: 100255430, 100257352, 100257386, 100257524.
7. trans-2-Enoyl-OPC8-CoA <=> 3-Oxo-OPC8-CoA. 3-Hydroxy-OPC8-CoA <=> trans-2-Enoyl-OPC8-CoA + H2O (R07889, EC 4.2.1.17). Catalysed by enoyl-CoA hydratase/3-hydroxyacyl-CoA dehydrogenase: 100244762, 100245687. Alternatively: 3-Hydroxy-OPC8-CoA + NAD+ <=> 3-Oxo-OPC8-CoA + NADH + H+ (R07890, EC 1.1.1.211, 1.1.1.35). Catalysed by enoyl-CoA hydratase/3-hydroxyacyl-CoA dehydrogenase: 100244762, 100245687.
8. 3-Oxo-OPC8-CoA <=> OPC6-CoA. OPC6-CoA + Acetyl-CoA <=> CoA + 3-Oxo-OPC8-CoA (R07891, EC 2.3.1.16). Catalysed by acetyl-CoA acyltransferase 1: 100245940, 100247651.
9. OPC6-CoA <=> trans-2-Enoyl-OPC6-CoA. OPC6-CoA + FAD <=> trans-2-Enoyl-OPC6-CoA + FADH2 (R07892, EC 1.3.3.6). Catalysed by acyl-CoA oxidase: 100255430, 100257352, 100257386, 100257524.
10. trans-2-Enoyl-OPC6-CoA <=> 3-Oxo-OPC6-CoA. 3-Hydroxy-OPC6-CoA <=> trans-2-Enoyl-OPC6-CoA + H2O (R07893, EC 4.2.1.17). Catalysed by enoyl-CoA hydratase/3-hydroxyacyl-CoA dehydrogenase: 100244762, 100245687. Alternatively: 3-Hydroxy-OPC6-CoA + NAD+ <=> 3-Oxo-OPC6-CoA + NADH + H+ (R07894, EC 1.1.1.211, 1.1.1.35). Catalysed by enoyl-CoA hydratase/3-hydroxyacyl-CoA dehydrogenase: 100244762, 100245687.
11. 3-Oxo-OPC6-CoA <=> OPC4-CoA. OPC4-CoA + Acetyl-CoA <=> CoA + 3-Oxo-OPC6-CoA (R07895, EC 2.3.1.16). Catalysed by acetyl-CoA acyltransferase 1: 100245940, 100247651.
12. OPC4-CoA <=> trans-2-Enoyl-OPC4-CoA. OPC4-CoA + FAD <=> trans-2-Enoyl-OPC4-CoA + FADH2 (R07896, EC 1.3.3.6). Catalysed by acyl-CoA oxidase: 100255430, 100257352, 100257386, 100257524.
13. trans-2-Enoyl-OPC4-CoA <=> 3-Oxo-OPC4-CoA. 3-Hydroxy-OPC4-CoA <=> trans-2-Enoyl-OPC4-CoA + H2O (R07897, EC 4.2.1.17). Catalysed by enoyl-CoA hydratase/3-hydroxyacyl-CoA dehydrogenase: 100244762, 100245687. Alternatively: 3-Hydroxy-OPC4-CoA + NAD+ <=> 3-Oxo-OPC4-CoA + NADH + H+ (R07898, EC 1.1.1.211, 1.1.1.35). Catalysed by enoyl-CoA hydratase/3-hydroxyacyl-CoA dehydrogenase: 100244762, 100245687.
14. 3-Oxo-OPC4-CoA <=> (+)-7-Isojasmonic acid CoA. (+)-7-Isojasmonic acid CoA + Acetyl-CoA <=> CoA + 3-Oxo-OPC4-CoA (R07899, EC 2.3.1.16). Catalysed by acetyl-CoA acyltransferase 1: 100245940, 100247651.
15. (+)-7-Isojasmonic acid CoA => (+)-7-Isojasmonic acid. Reaction R07902. No gene is listed for this step.

Monolignol biosynthesis, phenylalanine/tyrosine => monolignol (module M00039, complete in this genome)
1. L-Phenylalanine <=> trans-Cinnamate. L-Phenylalanine <=> trans-Cinnamate + Ammonia (R00697, EC 4.3.1.24). Catalysed by phenylalanine ammonia-lyase: 100233012, 100240904, 100241377, 100241575, PAL (100245997), 100251137, 100252889, 100255939, 100256293, 100263160, 100266224, 100266593, 100853659, 100855356.
2. trans-Cinnamate <=> 4-Coumarate. trans-Cinnamate + [Reduced NADPH---hemoprotein reductase] + Oxygen <=> 4-Coumarate + [Oxidized NADPH---hemoprotein reductase] + H2O (R02253, EC 1.14.14.91). Catalysed by trans-cinnamate 4-monooxygenase: 100251539, 100253493, 100267215.
3. New starting compound: L-Tyrosine <=> 4-Coumarate. Reaction R00737. No gene is listed for this step.
4. 4-Coumarate <=> p-Coumaroyl-CoA. ATP + 4-Coumarate + CoA <=> AMP + Diphosphate + p-Coumaroyl-CoA (R01616, EC 6.2.1.12). Catalysed by 4-coumarate--CoA ligase: 100242222, 4CL (100245991), 100254698, 100261471, 100264367, 100265063, 100266547, 100267198, 100268159.
5. p-Coumaroyl-CoA <=> 4-Hydroxycinnamyl aldehyde. 4-Hydroxycinnamyl aldehyde + CoA + NADP+ <=> p-Coumaroyl-CoA + NADPH + H+ (R01615, EC 1.2.1.44). Catalysed by cinnamoyl-CoA reductase: 100251623.
6. 4-Hydroxycinnamyl aldehyde <=> 4-Coumaryl alcohol. 4-Hydroxycinnamyl aldehyde + NADPH + H+ <=> 4-Coumaryl alcohol + NADP+ (R07437, EC 1.1.1.195). Catalysed by cinnamyl-alcohol dehydrogenase: 100244482, 100244946, 100245522, 100247381, 100250644, 100257308, 100262421, 100262607; cinnamyl-alcohol dehydrogenase: 100250740.
7. From the product of step 4: p-Coumaroyl-CoA <=> 4-Coumaroylshikimate. p-Coumaroyl-CoA + Shikimate <=> CoA + 4-Coumaroylshikimate (R02416, EC 2.3.1.133). Catalysed by shikimate O-hydroxycinnamoyltransferase: 100246835, 100249378, 100250237, 100251863, 100253912, 100254574, 100258760, 100265530, 104878534, 104880349.
8. 4-Coumaroylshikimate <=> 5-O-Caffeoylshikimic acid. 4-Coumaroylshikimate + [Reduced NADPH---hemoprotein reductase] + Oxygen <=> 5-O-Caffeoylshikimic acid + [Oxidized NADPH---hemoprotein reductase] + H2O (R06582, EC 1.14.14.96). Catalysed by 5-O-(4-coumaroyl)-D-quinate 3'-monooxygenase: 100263633.
9. 5-O-Caffeoylshikimic acid <=> Caffeoyl-CoA. 5-O-Caffeoylshikimic acid + CoA <=> Caffeoyl-CoA + Shikimate (R07433, EC 2.3.1.133). Catalysed by shikimate O-hydroxycinnamoyltransferase: 100246835, 100249378, 100250237, 100251863, 100253912, 100254574, 100258760, 100265530, 104878534, 104880349.
10. Caffeoyl-CoA <=> Feruloyl-CoA. S-Adenosyl-L-methionine + Caffeoyl-CoA <=> S-Adenosyl-L-homocysteine + Feruloyl-CoA (R01942, EC 2.1.1.104). Catalysed by caffeoyl-CoA O-methyltransferase: CCOAMT (100233087), 100243978, 100262946, 100266060, 100268094.
11. Feruloyl-CoA <=> Coniferyl aldehyde. Coniferyl aldehyde + CoA + NADP+ <=> Feruloyl-CoA + NADPH + H+ (R02193, EC 1.2.1.44). Catalysed by cinnamoyl-CoA reductase: 100251623.
12. Coniferyl aldehyde <=> Coniferyl alcohol. Coniferyl alcohol + NADP+ <=> Coniferyl aldehyde + NADPH + H+ (R02593, EC 1.1.1.195). Catalysed by cinnamyl-alcohol dehydrogenase: 100244482, 100244946, 100245522, 100247381, 100250644, 100257308, 100262421, 100262607; cinnamyl-alcohol dehydrogenase: 100250740.
13. From the product of step 11: Coniferyl aldehyde <=> 5-Hydroxyconiferaldehyde. Coniferyl aldehyde + NADPH + H+ + Oxygen <=> 5-Hydroxyconiferaldehyde + NADP+ + H2O (R06572, EC 1.14.13.-). Catalysed by ferulate-5-hydroxylase: 100250277, 100253771, 100267863.
14. 5-Hydroxyconiferaldehyde <=> Sinapoyl aldehyde. 5-Hydroxyconiferaldehyde + S-Adenosyl-L-methionine <=> Sinapoyl aldehyde + S-Adenosyl-L-homocysteine (R06576, EC 2.1.1.68). Catalysed by caffeic acid 3-O-methyltransferase / acetylserotonin O-methyltransferase / flavone 3'-O-methyltransferase: 100232862, 100232921, 100242108, 100253843, 100255690, 100260649, 100260763, 100260786, 100265976, 100265990, 100854172, 132253142.
15. Sinapoyl aldehyde <=> Sinapyl alcohol. Sinapyl alcohol + NADP+ <=> Sinapoyl aldehyde + NADPH + H+ (R03918, EC 1.1.1.195). Catalysed by cinnamyl-alcohol dehydrogenase: 100244482, 100244946, 100245522, 100247381, 100250644, 100257308, 100262421, 100262607; cinnamyl-alcohol dehydrogenase: 100250740.

Tocopherol/tocotorienol biosynthesis, homogentisate + phytyl/geranylgeranyl-PP => tocopherol/tocotorienol (module M00112, complete in this genome)
1. Phytyl diphosphate + Homogentisate <=> 2-Methyl-6-phytylquinol. Phytyl diphosphate + Homogentisate <=> 2-Methyl-6-phytylquinol + Diphosphate + CO2 (R07500, EC 2.5.1.115). Catalysed by homogentisate phytyltransferase / homogentisate geranylgeranyltransferase: HGGT (100232967), 100257787.
2. 2-Methyl-6-phytylquinol <=> 2,3-Dimethyl-5-phytylquinol. 2-Methyl-6-phytylquinol + S-Adenosyl-L-methionine <=> 2,3-Dimethyl-5-phytylquinol + S-Adenosyl-L-homocysteine (R07501, EC 2.1.1.295). Catalysed by MPBQ/MSBQ methyltransferase: 100240861, 100266496.
3. 2,3-Dimethyl-5-phytylquinol <=> gamma-Tocopherol (R07502, EC 5.5.1.24). Catalysed by tocopherol cyclase: 100268095.
4. gamma-Tocopherol <=> alpha-Tocopherol. S-Adenosyl-L-methionine + gamma-Tocopherol <=> S-Adenosyl-L-homocysteine + alpha-Tocopherol (R07236, EC 2.1.1.95). Catalysed by tocopherol O-methyltransferase: 100242641.
5. From the product of step 1: 2-Methyl-6-phytylquinol <=> delta-Tocopherol (R07503, EC 5.5.1.24). Catalysed by tocopherol cyclase: 100268095.
6. delta-Tocopherol <=> beta-Tocopherol. delta-Tocopherol + S-Adenosyl-L-methionine <=> beta-Tocopherol + S-Adenosyl-L-homocysteine (R07504, EC 2.1.1.95). Catalysed by tocopherol O-methyltransferase: 100242641.
7. From the substrate of step 1: Geranylgeranyl diphosphate + Homogentisate <=> 6-Geranylgeranyl-2-methylbenzene-1,4-diol. Geranylgeranyl diphosphate + Homogentisate <=> Diphosphate + 6-Geranylgeranyl-2-methylbenzene-1,4-diol + CO2 (R10708, EC 2.5.1.116). Catalysed by homogentisate phytyltransferase / homogentisate geranylgeranyltransferase: HGGT, 100257787.
8. 6-Geranylgeranyl-2-methylbenzene-1,4-diol <=> 6-Geranylgeranyl-2,3-dimethylbenzene-1,4-diol. S-Adenosyl-L-methionine + 6-Geranylgeranyl-2-methylbenzene-1,4-diol <=> S-Adenosyl-L-homocysteine + 6-Geranylgeranyl-2,3-dimethylbenzene-1,4-diol (R10710, EC 2.1.1.295). Catalysed by MPBQ/MSBQ methyltransferase: 100240861, 100266496.
9. 6-Geranylgeranyl-2,3-dimethylbenzene-1,4-diol <=> gamma-Tocotrienol. gamma-Tocotrienol <=> 6-Geranylgeranyl-2,3-dimethylbenzene-1,4-diol (R10624, EC 5.5.1.24). Catalysed by tocopherol cyclase: 100268095.
10. gamma-Tocotrienol <=> alpha-Tocotrienol. S-Adenosyl-L-methionine + gamma-Tocotrienol <=> S-Adenosyl-L-homocysteine + alpha-Tocotrienol (R10491, EC 2.1.1.95). Catalysed by tocopherol O-methyltransferase: 100242641.
11. From the product of step 7: 6-Geranylgeranyl-2-methylbenzene-1,4-diol <=> delta-Tocotrienol. delta-Tocotrienol <=> 6-Geranylgeranyl-2-methylbenzene-1,4-diol (R10623, EC 5.5.1.24). Catalysed by tocopherol cyclase: 100268095.
12. delta-Tocotrienol <=> beta-Tocotrienol. S-Adenosyl-L-methionine + delta-Tocotrienol <=> S-Adenosyl-L-homocysteine + beta-Tocotrienol (R10492, EC 2.1.1.95). Catalysed by tocopherol O-methyltransferase: 100242641.

Lycopene biosynthesis, geranylgeranyl-PP => lycopene (module M00097, complete in this genome)
1. Geranylgeranyl diphosphate <=> Prephytoene diphosphate. 2 Geranylgeranyl diphosphate <=> Diphosphate + Prephytoene diphosphate (R02065, EC 2.5.1.32). Catalysed by 15-cis-phytoene synthase: 100246195, 100252385, 100262162.
2. Prephytoene diphosphate <=> 15-cis-Phytoene. Prephytoene diphosphate <=> Diphosphate + 15-cis-Phytoene (R04218, EC 2.5.1.32). Catalysed by 15-cis-phytoene synthase: 100246195, 100252385, 100262162.
3. 15-cis-Phytoene <=> 15,9'-dicis-Phytofluene. 15-cis-Phytoene + Plastoquinone <=> 15,9'-dicis-Phytofluene + Plastoquinol (R09653, EC 1.3.5.5). Catalysed by 15-cis-phytoene desaturase: PDS1 (100240685).
4. 15,9'-dicis-Phytofluene <=> 9,15,9'-tricis-zeta-Carotene. 15,9'-dicis-Phytofluene + Plastoquinone <=> 9,15,9'-tricis-zeta-Carotene + Plastoquinol (R09654, EC 1.3.5.5). Catalysed by 15-cis-phytoene desaturase: PDS1.
5. 9,15,9'-tricis-zeta-Carotene <=> 9,9'-dicis-zeta-Carotene (R09655, EC 5.2.1.12). Catalysed by zeta-carotene isomerase: 100258367.
6. 9,9'-dicis-zeta-Carotene <=> 7,9,9'-tricis-Neurosporene. 9,9'-dicis-zeta-Carotene + Quinone <=> 7,9,9'-tricis-Neurosporene + Hydroquinone (R09656, EC 1.3.5.6). Catalysed by zeta-carotene desaturase: 100245154.
7. 7,9,9'-tricis-Neurosporene <=> 7,9,7',9'-tetracis-Lycopene. 7,9,9'-tricis-Neurosporene + Quinone <=> 7,9,7',9'-tetracis-Lycopene + Hydroquinone (R09658, EC 1.3.5.6). Catalysed by zeta-carotene desaturase: 100245154.
8. 7,9,7',9'-tetracis-Lycopene <=> Lycopene (R07512, EC 5.2.1.13). Catalysed by prolycopene isomerase: 100263250.
9. From the product of step 2: 15-cis-Phytoene <=> all-trans-Phytofluene. Reaction R09692. No gene is listed for this step.
10. all-trans-Phytofluene <=> all-trans-zeta-Carotene. all-trans-Phytofluene + Acceptor <=> all-trans-zeta-Carotene + Reduced acceptor (R04787, EC 1.3.5.5). Catalysed by 15-cis-phytoene desaturase: PDS1.
11. all-trans-zeta-Carotene <=> all-trans-Neurosporene. all-trans-zeta-Carotene + Reduced acceptor + Oxygen <=> all-trans-Neurosporene + 2 H2O + Acceptor (R04798, EC 1.3.5.6). Catalysed by zeta-carotene desaturase: 100245154.
12. all-trans-Neurosporene <=> Lycopene. all-trans-Neurosporene + Reduced acceptor + Oxygen <=> Lycopene + Acceptor + 2 H2O (R04800, EC 1.3.5.6). Catalysed by zeta-carotene desaturase: 100245154.

Photorespiration (module M00532, complete in this genome)
1. D-Ribulose 1,5-bisphosphate <=> 2-Phosphoglycolate + 3-Phospho-D-glycerate. D-Ribulose 1,5-bisphosphate + Oxygen <=> 3-Phospho-D-glycerate + 2-Phosphoglycolate (R03140, EC 4.1.1.39). Catalysed by ribulose-bisphosphate carboxylase large chain: 132254427, rbcL (4025045), rbcL (7498516); ribulose-bisphosphate carboxylase small chain: 100256536, 100267942.
2. 2-Phosphoglycolate <=> Glycolate. 2-Phosphoglycolate + H2O <=> Glycolate + Orthophosphate (R01334, EC 3.1.3.18). Catalysed by phosphoglycolate phosphatase: 100243036, 100248028.
3. Glycolate + Oxygen <=> Glyoxylate + Hydrogen peroxide (R00475, EC 1.1.3.15). Catalysed by (S)-2-hydroxy-acid oxidase: 100232932, 100244701, 100248111, 100253231.
4. Hydrogen peroxide <=> Oxygen. 2 Hydrogen peroxide <=> Oxygen + 2 H2O (R00009, EC 1.11.1.6). Catalysed by catalase: GCAT (100232861), 100244516.
5. From the product of step 3: Glyoxylate + L-Glutamate <=> 2-Oxoglutarate + Glycine. Glycine + 2-Oxoglutarate <=> Glyoxylate + L-Glutamate (R00372, EC 2.6.1.4, 2.6.1.44). Catalysed by alanine-glyoxylate transaminase / (R)-3-amino-2-methylpropionate-pyruvate transaminase: 100243935, 100251671, 100258727; alanine-glyoxylate transaminase / serine-glyoxylate transaminase / serine-pyruvate transaminase: 100261927; glutamate--glyoxylate aminotransferase: 100261274.
- Alternative to step 5: Glyoxylate => Glycine. L-Alanine + Glyoxylate <=> Pyruvate + Glycine (R00369, EC 2.6.1.44). Catalysed by alanine-glyoxylate transaminase / (R)-3-amino-2-methylpropionate-pyruvate transaminase: 100243935, 100251671, 100258727; alanine-glyoxylate transaminase / serine-glyoxylate transaminase / serine-pyruvate transaminase: 100261927; glutamate--glyoxylate aminotransferase: 100261274.
6. Glycine <=> L-Serine. 5,10-Methylenetetrahydrofolate + Glycine + H2O <=> Tetrahydrofolate + L-Serine (R00945, EC 2.1.2.1). Catalysed by glycine hydroxymethyltransferase: 100241225, 100243424, 100245411, 100248779, 100250728, 100261289, 100267713.
7. L-Serine + Glyoxylate <=> Hydroxypyruvate + Glycine (R00588, EC 2.6.1.45). Catalysed by alanine-glyoxylate transaminase / serine-glyoxylate transaminase / serine-pyruvate transaminase: 100261927.
8. Hydroxypyruvate <=> D-Glycerate. D-Glycerate + NAD+ <=> Hydroxypyruvate + NADH + H+ (R01388, EC 1.1.1.29, 1.1.1.81). Catalysed by glycerate dehydrogenase: 100262344; glyoxylate/hydroxypyruvate reductase: 100246348, 100247964, 100253090, 100262633. Alternatively: D-Glycerate + NADP+ <=> Hydroxypyruvate + NADPH + H+ (R01392, EC 1.1.1.79, 1.1.1.81). Catalysed by glyoxylate/hydroxypyruvate reductase: 100246348, 100247964, 100253090, 100262633; glyoxylate/succinic semialdehyde reductase: 100241231, 100246579.
9. D-Glycerate <=> 3-Phospho-D-glycerate. ATP + D-Glycerate <=> ADP + 3-Phospho-D-glycerate (R01514, EC 2.7.1.31). Catalysed by D-glycerate 3-kinase: 100253144.
10. From the product of step 7: Glycine <=> Ammonia. Glycine + Tetrahydrofolate + NAD+ <=> 5,10-Methylenetetrahydrofolate + Ammonia + CO2 + NADH + H+ (R01221, EC 1.4.1.27). Catalysed by glycine cleavage system P protein (glycine dehydrogenase): 100266170, 100266280; dihydrolipoyl dehydrogenase: 100246037, 100246616, 100251123; glycine cleavage system T protein (aminomethyltransferase): 100250401; glycine cleavage system H protein: 100252595, 100259229, 100265691.

Valine/isoleucine biosynthesis, pyruvate => valine / 2-oxobutanoate => isoleucine (module M00019, complete in this genome)
1. Pyruvate <=> (S)-2-Acetolactate. (S)-2-Acetolactate + CO2 <=> 2 Pyruvate (R00226, EC 2.2.1.6). Catalysed by acetolactate synthase I/II/III large subunit: 100243927, 100246801, 100259979, 104882139; acetolactate synthase I/III small subunit: 100256605, 100261174.
2. (S)-2-Acetolactate <=> 3-Hydroxy-3-methyl-2-oxobutanoic acid (R05071, EC 1.1.1.86). Catalysed by ketol-acid reductoisomerase: 100262542.
3. 3-Hydroxy-3-methyl-2-oxobutanoic acid <=> (R)-2,3-Dihydroxy-3-methylbutanoate. (R)-2,3-Dihydroxy-3-methylbutanoate + NADP+ <=> 3-Hydroxy-3-methyl-2-oxobutanoic acid + NADPH + H+ (R04440, EC 1.1.1.86). Catalysed by ketol-acid reductoisomerase: 100262542.
- Alternative to steps 2-3: (S)-2-Acetolactate => (R)-2,3-Dihydroxy-3-methylbutanoate. (R)-2,3-Dihydroxy-3-methylbutanoate + NADP+ <=> (S)-2-Acetolactate + NADPH + H+ (R04439, EC 1.1.1.86). Catalysed by ketol-acid reductoisomerase: 100262542.
4. (R)-2,3-Dihydroxy-3-methylbutanoate <=> 3-Methyl-2-oxobutanoic acid. (R)-2,3-Dihydroxy-3-methylbutanoate <=> 3-Methyl-2-oxobutanoic acid + H2O (R04441, EC 4.2.1.9). Catalysed by dihydroxy-acid dehydratase: 100242520.
5. 3-Methyl-2-oxobutanoic acid <=> L-Valine. L-Valine + 2-Oxoglutarate <=> 3-Methyl-2-oxobutanoic acid + L-Glutamate (R01214, EC 2.6.1.42). Catalysed by branched-chain amino acid aminotransferase: 100260903, 100266106, 100853545.
6. New starting compound: 2-Oxobutanoate <=> (S)-2-Aceto-2-hydroxybutanoate. Pyruvate + 2-Oxobutanoate <=> (S)-2-Aceto-2-hydroxybutanoate + CO2 (R08648, EC 2.2.1.6). Catalysed by acetolactate synthase I/II/III large subunit: 100243927, 100246801, 100259979, 104882139; acetolactate synthase I/III small subunit: 100256605, 100261174.
7. (S)-2-Aceto-2-hydroxybutanoate <=> (R)-3-Hydroxy-3-methyl-2-oxopentanoate (R05069, EC 1.1.1.86). Catalysed by ketol-acid reductoisomerase: 100262542.
8. (R)-3-Hydroxy-3-methyl-2-oxopentanoate <=> (R)-2,3-Dihydroxy-3-methylpentanoate. (R)-2,3-Dihydroxy-3-methylpentanoate + NADP+ <=> (R)-3-Hydroxy-3-methyl-2-oxopentanoate + NADPH + H+ (R05068, EC 1.1.1.86). Catalysed by ketol-acid reductoisomerase: 100262542.
9. (R)-2,3-Dihydroxy-3-methylpentanoate <=> (S)-3-Methyl-2-oxopentanoic acid. (R)-2,3-Dihydroxy-3-methylpentanoate <=> (S)-3-Methyl-2-oxopentanoic acid + H2O (R05070, EC 4.2.1.9). Catalysed by dihydroxy-acid dehydratase: 100242520.
10. (S)-3-Methyl-2-oxopentanoic acid <=> L-Isoleucine. L-Isoleucine + 2-Oxoglutarate <=> (S)-3-Methyl-2-oxopentanoic acid + L-Glutamate (R02199, EC 2.6.1.42). Catalysed by branched-chain amino acid aminotransferase: 100260903, 100266106, 100853545.

Histidine biosynthesis, PRPP => histidine (module M00026, complete in this genome)
1. 5-Phospho-alpha-D-ribose 1-diphosphate <=> 1-(5-Phospho-D-ribosyl)-ATP. 1-(5-Phospho-D-ribosyl)-ATP + Diphosphate <=> ATP + 5-Phospho-alpha-D-ribose 1-diphosphate (R01071, EC 2.4.2.17). Catalysed by ATP phosphoribosyltransferase: 100256118.
2. 1-(5-Phospho-D-ribosyl)-ATP <=> Phosphoribosyl-AMP. 1-(5-Phospho-D-ribosyl)-ATP + H2O <=> Phosphoribosyl-AMP + Diphosphate (R04035, EC 3.6.1.31). Catalysed by phosphoribosyl-AMP cyclohydrolase / phosphoribosyl-ATP pyrophosphohydrolase: 100258301.
3. Phosphoribosyl-AMP <=> 5-(5-Phospho-D-ribosylaminoformimino)-1-(5-phosphoribosyl)-imidazole-4-carboxamide. Phosphoribosyl-AMP + H2O <=> 5-(5-Phospho-D-ribosylaminoformimino)-1-(5-phosphoribosyl)-imidazole-4-carboxamide (R04037, EC 3.5.4.19). Catalysed by phosphoribosyl-AMP cyclohydrolase / phosphoribosyl-ATP pyrophosphohydrolase: 100258301.
4. 5-(5-Phospho-D-ribosylaminoformimino)-1-(5-phosphoribosyl)-imidazole-4-carboxamide <=> N-(5'-Phospho-D-1'-ribulosylformimino)-5-amino-1-(5''-phospho-D-ribosyl)-4-imidazolecarboxamide (R04640, EC 5.3.1.16). Catalysed by phosphoribosylformimino-5-aminoimidazole carboxamide ribotide isomerase: 100251095.
5. N-(5'-Phospho-D-1'-ribulosylformimino)-5-amino-1-(5''-phospho-D-ribosyl)-4-imidazolecarboxamide <=> D-erythro-1-(Imidazol-4-yl)glycerol 3-phosphate. N-(5'-Phospho-D-1'-ribulosylformimino)-5-amino-1-(5''-phospho-D-ribosyl)-4-imidazolecarboxamide + L-Glutamine <=> D-erythro-1-(Imidazol-4-yl)glycerol 3-phosphate + 1-(5'-Phosphoribosyl)-5-amino-4-imidazolecarboxamide + L-Glutamate (R04558, EC 4.3.2.10). Catalysed by imidazole glycerol-phosphate synthase: 100262276.
6. D-erythro-1-(Imidazol-4-yl)glycerol 3-phosphate <=> 3-(Imidazol-4-yl)-2-oxopropyl phosphate. D-erythro-1-(Imidazol-4-yl)glycerol 3-phosphate <=> 3-(Imidazol-4-yl)-2-oxopropyl phosphate + H2O (R03457, EC 4.2.1.19). Catalysed by imidazoleglycerol-phosphate dehydratase: 100264953.
7. 3-(Imidazol-4-yl)-2-oxopropyl phosphate <=> L-Histidinol phosphate. L-Histidinol phosphate + 2-Oxoglutarate <=> 3-(Imidazol-4-yl)-2-oxopropyl phosphate + L-Glutamate (R03243, EC 2.6.1.9). Catalysed by histidinol-phosphate aminotransferase: 100241697, 100255576.
8. L-Histidinol phosphate <=> L-Histidinol. L-Histidinol phosphate + H2O <=> L-Histidinol + Orthophosphate (R03013, EC 3.1.3.15). Catalysed by inositol-phosphate phosphatase / L-galactose 1-phosphate phosphatase / histidinol-phosphatase: 100260677.
9. L-Histidinol <=> L-Histidinal. L-Histidinol + NAD+ <=> L-Histidinal + NADH + H+ (R03012, EC 1.1.1.23). Catalysed by histidinol dehydrogenase: 100253086.
10. L-Histidinal <=> L-Histidine. L-Histidinal + H2O + NAD+ <=> L-Histidine + NADH + H+ (R01163, EC 1.1.1.23). Catalysed by histidinol dehydrogenase: 100253086.

Heme biosynthesis, plants and bacteria, glutamate => heme (module M00121, complete in this genome)
1. L-Glutamate <=> L-Glutamyl-tRNA(Glu). tRNA(Glu) + L-Glutamate + ATP <=> L-Glutamyl-tRNA(Glu) + Diphosphate + AMP (R05578, EC 6.1.1.17). Catalysed by glutamyl-tRNA synthetase: 100250310, 100263087.
2. L-Glutamyl-tRNA(Glu) <=> (S)-4-Amino-5-oxopentanoate. L-Glutamyl-tRNA(Glu) + NADPH + H+ <=> (S)-4-Amino-5-oxopentanoate + tRNA(Glu) + NADP+ (R04109, EC 1.2.1.70). Catalysed by glutamyl-tRNA reductase: 100259052, 100264583.
3. (S)-4-Amino-5-oxopentanoate <=> 5-Aminolevulinate. 5-Aminolevulinate <=> (S)-4-Amino-5-oxopentanoate (R02272, EC 5.4.3.8). Catalysed by glutamate-1-semialdehyde 2,1-aminomutase: 100250737.
4. 5-Aminolevulinate <=> Porphobilinogen. 2 5-Aminolevulinate <=> Porphobilinogen + 2 H2O (R00036, EC 4.2.1.24). Catalysed by porphobilinogen synthase: 100264314.
5. Porphobilinogen <=> Hydroxymethylbilane. 4 Porphobilinogen + H2O <=> Hydroxymethylbilane + 4 Ammonia (R00084, EC 2.5.1.61). Catalysed by hydroxymethylbilane synthase: 100852483.
6. Hydroxymethylbilane <=> Uroporphyrinogen III. Hydroxymethylbilane <=> Uroporphyrinogen III + H2O (R03165, EC 4.2.1.75). Catalysed by uroporphyrinogen-III synthase: 100250675.
7. Uroporphyrinogen III <=> Coproporphyrinogen III. Uroporphyrinogen III <=> Coproporphyrinogen III + 4 CO2 (R03197, EC 4.1.1.37). Catalysed by uroporphyrinogen decarboxylase: 100252130, 100257034.
8. Coproporphyrinogen III <=> Protoporphyrinogen IX. Coproporphyrinogen III + Oxygen <=> Protoporphyrinogen IX + 2 CO2 + 2 H2O (R03220, EC 1.3.3.3). Catalysed by coproporphyrinogen III oxidase: 100243271.
9. Protoporphyrinogen IX <=> Protoporphyrin. Protoporphyrinogen IX + 3 Oxygen <=> Protoporphyrin + 3 Hydrogen peroxide (R03222, EC 1.3.3.4). Catalysed by protoporphyrinogen/coproporphyrinogen III oxidase: 100243415, 100254398.
10. Protoporphyrin <=> Heme. Protoporphyrin + Fe2+ <=> Heme + 2 H+ (R00310, EC 4.98.1.1). Catalysed by protoporphyrin/coproporphyrin ferrochelatase: 100254236, 100264627.

Phylloquinone biosynthesis, chorismate (+ phytyl-PP) => phylloquinol (module M00932, complete in this genome)
1. Chorismate <=> Isochorismate (R01717, EC 5.4.4.2). Catalysed by menaquinone-specific isochorismate synthase: 100243400; isochorismate synthase / 2-succinyl-5-enolpyruvyl-6-hydroxy-3-cyclohexene-1-carboxylate synthase / 2-succinyl-6-hydroxy-2,4-cyclohexadiene-1-carboxylate synthase / o-succinylbenzoate synthase: 100241089.
2. Isochorismate <=> 2-Succinyl-5-enolpyruvyl-6-hydroxy-3-cyclohexene-1-carboxylate. Isochorismate + 2-Oxoglutarate <=> 2-Succinyl-5-enolpyruvyl-6-hydroxy-3-cyclohexene-1-carboxylate + CO2 (R08165, EC 2.2.1.9). Catalysed by isochorismate synthase / 2-succinyl-5-enolpyruvyl-6-hydroxy-3-cyclohexene-1-carboxylate synthase / 2-succinyl-6-hydroxy-2,4-cyclohexadiene-1-carboxylate synthase / o-succinylbenzoate synthase: 100241089.
3. 2-Succinyl-5-enolpyruvyl-6-hydroxy-3-cyclohexene-1-carboxylate <=> (1R,6R)-6-Hydroxy-2-succinylcyclohexa-2,4-diene-1-carboxylate. 2-Succinyl-5-enolpyruvyl-6-hydroxy-3-cyclohexene-1-carboxylate <=> (1R,6R)-6-Hydroxy-2-succinylcyclohexa-2,4-diene-1-carboxylate + Pyruvate (R08166, EC 4.2.99.20). Catalysed by isochorismate synthase / 2-succinyl-5-enolpyruvyl-6-hydroxy-3-cyclohexene-1-carboxylate synthase / 2-succinyl-6-hydroxy-2,4-cyclohexadiene-1-carboxylate synthase / o-succinylbenzoate synthase: 100241089.
4. (1R,6R)-6-Hydroxy-2-succinylcyclohexa-2,4-diene-1-carboxylate <=> 2-Succinylbenzoate. 2-Succinylbenzoate + H2O <=> (1R,6R)-6-Hydroxy-2-succinylcyclohexa-2,4-diene-1-carboxylate (R04031, EC 4.2.1.113). Catalysed by isochorismate synthase / 2-succinyl-5-enolpyruvyl-6-hydroxy-3-cyclohexene-1-carboxylate synthase / 2-succinyl-6-hydroxy-2,4-cyclohexadiene-1-carboxylate synthase / o-succinylbenzoate synthase: 100241089.
5. 2-Succinylbenzoate <=> 2-Succinylbenzoyl-CoA. ATP + 2-Succinylbenzoate + CoA <=> AMP + Diphosphate + 2-Succinylbenzoyl-CoA (R04030, EC 6.2.1.26). Catalysed by o-succinylbenzoate---CoA ligase: 100250731.
6. 2-Succinylbenzoyl-CoA <=> 1,4-Dihydroxy-2-naphthoyl-CoA. 2-Succinylbenzoyl-CoA <=> 1,4-Dihydroxy-2-naphthoyl-CoA + H2O (R07263, EC 4.1.3.36). Catalysed by naphthoate synthase: 100246470.
7. 1,4-Dihydroxy-2-naphthoyl-CoA <=> 1,4-Dihydroxy-2-naphthoate. 1,4-Dihydroxy-2-naphthoyl-CoA + H2O <=> 1,4-Dihydroxy-2-naphthoate + CoA (R07262, EC 3.1.2.28). Catalysed by 1,4-dihydroxy-2-naphthoyl-CoA hydrolase: 100259669.
8. 1,4-Dihydroxy-2-naphthoate => 2-Carboxy-1,4-naphthoquinone. Reaction R12254. No gene is listed for this step.
9. 2-Carboxy-1,4-naphthoquinone + Phytyl diphosphate <=> 2-Phytyl-1,4-naphthoquinone. Phytyl diphosphate + 2-Carboxy-1,4-naphthoquinone <=> 2-Phytyl-1,4-naphthoquinone + Diphosphate + CO2 (R12255, EC 2.5.1.130). Catalysed by 2-carboxy-1,4-naphthoquinone phytyltransferase: 100256517.
10. 2-Phytyl-1,4-naphthoquinone <=> Demethylphylloquinol. 2-Phytyl-1,4-naphthoquinone + NADPH + H+ <=> Demethylphylloquinol + NADP+ (R11061, EC 1.6.5.12). Catalysed by demethylphylloquinone reductase: 100264660.
11. Demethylphylloquinol <=> Phylloquinol. Demethylphylloquinol + S-Adenosyl-L-methionine <=> Phylloquinol + S-Adenosyl-L-homocysteine (R04994, EC 2.1.1.329). Catalysed by demethylphylloquinol methyltransferase: 100246556, 100256830.

Riboflavin biosynthesis, plants and bacteria, GTP => riboflavin/FMN/FAD (module M00125, complete in this genome)
1. GTP <=> 2,5-Diamino-6-(5-phospho-D-ribosylamino)pyrimidin-4(3H)-one. GTP + 4 H2O <=> Formate + 2,5-Diamino-6-(5-phospho-D-ribosylamino)pyrimidin-4(3H)-one + 2 Orthophosphate (R00425, EC 3.5.4.25). Catalysed by 3,4-dihydroxy 2-butanone 4-phosphate synthase / GTP cyclohydrolase II: 100241208, 100248717, 100267389.
2. 2,5-Diamino-6-(5-phospho-D-ribosylamino)pyrimidin-4(3H)-one <=> 5-Amino-6-(5'-phosphoribosylamino)uracil. 2,5-Diamino-6-(5-phospho-D-ribosylamino)pyrimidin-4(3H)-one + H2O <=> 5-Amino-6-(5'-phosphoribosylamino)uracil + Ammonia (R03459, EC 3.5.4.26). Catalysed by diaminohydroxyphosphoribosylaminopyrimidine deaminase / 5-amino-6-(5-phosphoribosylamino)uracil reductase: 100246468, 100264997.
3. 5-Amino-6-(5'-phosphoribosylamino)uracil <=> 5-Amino-6-(5'-phospho-D-ribitylamino)uracil. 5-Amino-6-(5'-phospho-D-ribitylamino)uracil + NADP+ <=> 5-Amino-6-(5'-phosphoribosylamino)uracil + NADPH + H+ (R03458, EC 1.1.1.193). Catalysed by diaminohydroxyphosphoribosylaminopyrimidine deaminase / 5-amino-6-(5-phosphoribosylamino)uracil reductase: 100246468, 100264997.
4. 5-Amino-6-(5'-phospho-D-ribitylamino)uracil <=> 5-Amino-6-(1-D-ribitylamino)uracil. 5-Amino-6-(5'-phospho-D-ribitylamino)uracil + H2O <=> 5-Amino-6-(1-D-ribitylamino)uracil + Orthophosphate (R07280, EC 3.1.3.104). Catalysed by FMN hydrolase / 5-amino-6-(5-phospho-D-ribitylamino)uracil phosphatase: 100261651; 5-amino-6-(5-phospho-D-ribitylamino)uracil phosphatase: 100261521.
5. New starting compound: D-Ribulose 5-phosphate <=> L-3,4-Dihydroxybutan-2-one 4-phosphate. D-Ribulose 5-phosphate <=> L-3,4-Dihydroxybutan-2-one 4-phosphate + Formate (R07281, EC 4.1.99.12). Catalysed by 3,4-dihydroxy 2-butanone 4-phosphate synthase / GTP cyclohydrolase II: 100241208, 100248717, 100267389.
6. 5-Amino-6-(1-D-ribitylamino)uracil + L-3,4-Dihydroxybutan-2-one 4-phosphate <=> 6,7-Dimethyl-8-(D-ribityl)lumazine. 5-Amino-6-(1-D-ribitylamino)uracil + L-3,4-Dihydroxybutan-2-one 4-phosphate <=> 6,7-Dimethyl-8-(D-ribityl)lumazine + 2 H2O + Orthophosphate (R04457, EC 2.5.1.78). Catalysed by 6,7-dimethyl-8-ribityllumazine synthase: 100243902.
7. 6,7-Dimethyl-8-(D-ribityl)lumazine <=> Riboflavin. 2 6,7-Dimethyl-8-(D-ribityl)lumazine <=> Riboflavin + 5-Amino-6-(1-D-ribitylamino)uracil (R00066, EC 2.5.1.9). Catalysed by riboflavin synthase: 100257400.
8. Riboflavin <=> FMN. ATP + Riboflavin <=> ADP + FMN (R00549, EC 2.7.1.26). Catalysed by riboflavin kinase / FMN hydrolase: 100253969, 100259105, 100854313.
9. FMN <=> FAD. ATP + FMN <=> Diphosphate + FAD (R00161, EC 2.7.7.2). Catalysed by FAD synthetase: 100254929.

C5 isoprenoid biosynthesis, non-mevalonate pathway (module M00096, complete in this genome)
1. D-Glyceraldehyde 3-phosphate + Pyruvate <=> 1-Deoxy-D-xylulose 5-phosphate. Pyruvate + D-Glyceraldehyde 3-phosphate <=> 1-Deoxy-D-xylulose 5-phosphate + CO2 (R05636, EC 2.2.1.7). Catalysed by 1-deoxy-D-xylulose-5-phosphate synthase: 100247834, 100249323, 100252520, 100263394, 100268079.
2. 1-Deoxy-D-xylulose 5-phosphate <=> 2-C-Methyl-D-erythritol 4-phosphate. 2-C-Methyl-D-erythritol 4-phosphate + NADP+ <=> 1-Deoxy-D-xylulose 5-phosphate + NADPH + H+ (R05688, EC 1.1.1.267). Catalysed by 1-deoxy-D-xylulose-5-phosphate reductoisomerase: 100248516.
3. 2-C-Methyl-D-erythritol 4-phosphate <=> 4-(Cytidine 5'-diphospho)-2-C-methyl-D-erythritol. 2-C-Methyl-D-erythritol 4-phosphate + CTP <=> 4-(Cytidine 5'-diphospho)-2-C-methyl-D-erythritol + Diphosphate (R05633, EC 2.7.7.60). Catalysed by 2-C-methyl-D-erythritol 4-phosphate cytidylyltransferase: 100247263.
